EMBL GEMs Bacteroides fragilis YCH46: Reactions with no subsystem
Organism: Bacteroides fragilis YCH46
14 reactions and 10 genes.

1. L-alanine dehydrogenase, EC 1.4.1.1
   H+ + NADH + Ammonium + Pyruvate => L-Alanine + H2O + NAD+  (cytosol)
   Genes: YP_098760.1

2. Biomass reaction
   0.000215957 10-Formyltetrahydrofolate + 0.497466 L-Alanine + 0.000215957 S-Adenosyl-L-methionine + 0.286451 L-Arginine + 0.233442 L-Asparagine + 0.233442 L-Aspartate + 52.4155 ATP + 0.00504062 Calcium + 0.00504062 Chloride + 0.000557809 CoA + 9.68419e-05 Co2+ + 0.129292 CTP + 0.000686609 Cu2+ + 0.0886878 L-Cysteine + 0.0253397 DATP + 0.0261638 DCTP + 0.0261638 DGTP + 0.0253397 DTTP + 0.000215957 FAD + 0.00650293 Fe2+ + 0.00756142 Fe3+ + 0.254849 L-Glutamine + 0.254849 L-Glutamate + 0.59329 Glycine + 0.208303 GTP + 47.0666 H2O + 0.0917461 L-Histidine + 0.281354 L-Isoleucine + 0.189029 Potassium + 0.436303 L-Leucine + 0.332324 L-Lysine + 0.148832 L-Methionine + 0.00840103 Magnesium + 0.000215957 5,10-Methylenetetrahydrofolate + 0.000669178 Mn2+ + 9.68419e-05 Menaquinol 8 + 0.00177318 NAD+ + 0.000432883 NADP+ + 0.179414 L-Phenylalanine + 0.214074 L-Proline + 0.000215957 Pyridoxal 5'-phosphate + 0.000215957 Riboflavin + 0.208977 L-Serine + 0.004201 Sulfate + 0.000215957 5,6,7,8-Tetrahydrofolate + 0.000215957 Thiamine diphosphate + 0.245675 L-Threonine + 0.0550478 L-Tryptophan + 0.133541 L-Tyrosine + 0.0968419 Undecaprenyl-diphospho-N-acetylmuramoyl-(N-acetylglucosamine)-L-ala-D-glu-meso-2,6-diaminopimeloyl-D-ala-D-ala + 0.139553 UTP + 0.409798 L-Valine + 0.000330231 Zinc => 52.2462 ADP + 52.2462 H+ + 52.242 Phosphate + 0.749462 Diphosphate  (cytosol)

3. Alcohol dehydrogenase (propanol), EC 1.1.1.202
   NAD+ + 1-Propanol <=> H+ + NADH + Propanal  (cytosol)
   Genes: YP_099860.1

4. Flavodoxin reductase (NADPH), EC 1.19.1.1, 1.19.1.
   H+ + NADPH + Flavodoxin (oxidized) - obsolete => NADP+ + Flavodoxin (reduced) - obsolete  (cytosol)

5. Glutathione peroxidase
   Oxidized glutathione + 2 H2O <=> 2 Reduced glutathione + Hydrogen peroxide  (extracellular space)
   Genes: YP_101162.1

6. IMP cyclohydrolase, EC 3.5.4.10
   5-Formamido-1-(5-phospho-D-ribosyl)imidazole-4-carboxamide => H2O + IMP  (cytosol)
   Genes: YP_101377.1

7. Phosphoglucosamine mutase, EC 5.4.2.10
   D-Glucosamine 6-phosphate => D-Glucosamine 1-phosphate  (cytosol)

8. Phosphoglycerate kinase
   3-Phospho-D-glyceroyl phosphate + ADP <=> 3-Phospho-D-glycerate + ATP  (cytosol)
   Genes: YP_100547.1

9. Phosphoglycerate mutase, EC 5.4.2.12
   3-Phospho-D-glycerate <=> D-Glycerate 2-phosphate  (cytosol)
   Genes: YP_097575.1

10. Xylose isomerase, EC 5.3.1.5
   D-Fructose => D-Glucose  (cytosol)
   Genes: YP_099543.1

11. Cysteine transaminase irreversible, EC 2.6.1.3
   L-Glutamate + Mercaptopyruvate => 2-Oxoglutarate + L-Cysteine  (cytosol)

12. LL-diaminopimelate aminotransferase, EC 2.6.1.83
   LL-2,6-Diaminoheptanedioate + 2-Oxoglutarate => L-Glutamate + H+ + H2O + 2,3,4,5-Tetrahydrodipicolinate  (cytosol)
   Genes: YP_099927.1

13. Ferredoxin : nadp reductase
   H+ + NADH + 2 NADP+ + Ferredoxin (reduced form 4:2) => NAD+ + 2 NADPH + Ferredoxin (oxidized form 4:2)  (cytosol)
   Genes: YP_098289.1

14. Pyruvate synthase
   CoA + Pyruvate + Ferredoxin (oxidized form 4:2) <=> Acetyl-CoA + CO2 + H+ + Ferredoxin (reduced form 4:2)  (cytosol)
   Genes: YP_100610.1